A KEGG organism pathway
Organism: Halorubrum sp. BOL3-1 (Prokaryotes > Archaea > Methanobacteriota > Halorubrum) (part 1 of 2)
Genes are placed on KEGG's reference pathway by orthology. The organism may not use every step.

Reaction sequence 1:
(1) 5-Amino-6-(1-D-ribitylamino)uracil <=> 5-Amino-5-(4-hydroxybenzyl)-6-(D-ribitylimino)-5,6-dihydrouracil. 5-Amino-6-(1-D-ribitylamino)uracil + L-Tyrosine + S-Adenosyl-L-methionine <=> 5-Amino-5-(4-hydroxybenzyl)-6-(D-ribitylimino)-5,6-dihydrouracil + Iminoglycine + L-Methionine + 5'-Deoxyadenosine (R12161, EC 2.5.1.147). Catalysed by 5-amino-6-(D-ribitylamino)uracil---L-tyrosine 4-hydroxyphenyl transferase: cofH (EKH57_14575).
(2) 5-Amino-5-(4-hydroxybenzyl)-6-(D-ribitylimino)-5,6-dihydrouracil <=> 7,8-Didemethyl-8-hydroxy-5-deazariboflavin. 5-Amino-5-(4-hydroxybenzyl)-6-(D-ribitylimino)-5,6-dihydrouracil + S-Adenosyl-L-methionine <=> 7,8-Didemethyl-8-hydroxy-5-deazariboflavin + Ammonia + L-Methionine + 5'-Deoxyadenosine (R12162, EC 4.3.1.32). Catalysed by 7,8-didemethyl-8-hydroxy-5-deazariboflavin synthase: cofG (EKH57_01600).
(3) New starting compound: (2S)-2-Phospholactate <=> (2S)-Lactyl-2-diphospho-5'-guanosine. (2S)-2-Phospholactate + GTP <=> (2S)-Lactyl-2-diphospho-5'-guanosine + Diphosphate (R09397, EC 2.7.7.68). Catalysed by 2-phospho-L-lactate/phosphoenolpyruvate guanylyltransferase: cofC (EKH57_01595).
(4) (2S)-Lactyl-2-diphospho-5'-guanosine + 7,8-Didemethyl-8-hydroxy-5-deazariboflavin <=> Coenzyme F420-0. 7,8-Didemethyl-8-hydroxy-5-deazariboflavin + (2S)-Lactyl-2-diphospho-5'-guanosine <=> Coenzyme F420-0 + GMP (R09398, EC 2.7.8.28). Catalysed by LPPG:FO 2-phospho-L-lactate transferase: EKH57_13340.
(5) Coenzyme F420-0 <=> Coenzyme F420-1. Coenzyme F420-0 + GTP + L-Glutamate <=> Coenzyme F420-1 + GDP + Orthophosphate (R09399, EC 6.3.2.31). Catalysed by coenzyme F420-0:L-glutamate ligase / coenzyme F420-1:gamma-L-glutamate ligase: EKH57_01805.
(6) Coenzyme F420-1 <=> Coenzyme F420. Coenzyme F420-1 + GTP + L-Glutamate <=> Coenzyme F420 + GDP + Orthophosphate (R09400, EC 6.3.2.34). Catalysed by coenzyme F420-0:L-glutamate ligase / coenzyme F420-1:gamma-L-glutamate ligase: EKH57_01805.

Reaction sequence 2:
(1) D-Gluconic acid <=> 2-Dehydro-3-deoxy-D-gluconate. D-Gluconic acid <=> 2-Dehydro-3-deoxy-D-gluconate + H2O (R01538, EC 4.2.1.140). Catalysed by gluconate/galactonate dehydratase: EKH57_01910.
(2) 2-Dehydro-3-deoxy-D-gluconate <=> 2-Dehydro-3-deoxy-6-phospho-D-gluconate. ATP + 2-Dehydro-3-deoxy-D-gluconate <=> ADP + 2-Dehydro-3-deoxy-6-phospho-D-gluconate (R01541, EC 2.7.1.45). Catalysed by 2-dehydro-3-deoxygluconokinase: EKH57_08790.
(3) 2-Dehydro-3-deoxy-6-phospho-D-gluconate <=> D-Glyceraldehyde 3-phosphate + Pyruvate (R05605, EC 4.1.2.14). Catalysed by 2-dehydro-3-deoxyphosphogluconate aldolase / (4S)-4-hydroxy-2-oxoglutarate aldolase: EKH57_08740, eda (EKH57_10615).
(4) D-Glyceraldehyde 3-phosphate <=> 3-Phospho-D-glyceroyl phosphate. D-Glyceraldehyde 3-phosphate + Orthophosphate + NAD+ <=> 3-Phospho-D-glyceroyl phosphate + NADH + H+ (R01061, EC 1.2.1.12, 1.2.1.59). Catalysed by glyceraldehyde 3-phosphate dehydrogenase (phosphorylating): gap (EKH57_13100); glyceraldehyde-3-phosphate dehydrogenase (NAD(P)+) (phosphorylating): EKH57_01770. Alternatively: D-Glyceraldehyde 3-phosphate + Orthophosphate + NADP+ <=> 3-Phospho-D-glyceroyl phosphate + NADPH + H+ (R01063, EC 1.2.1.59). Catalysed by glyceraldehyde-3-phosphate dehydrogenase (NAD(P)+) (phosphorylating): EKH57_01770.
(5) 3-Phospho-D-glyceroyl phosphate <=> 3-Phospho-D-glycerate. ATP + 3-Phospho-D-glycerate <=> ADP + 3-Phospho-D-glyceroyl phosphate (R01512, EC 2.7.2.3). Catalysed by phosphoglycerate kinase: EKH57_13095.

Reaction sequence 3:
(1) beta-D-Glucose 6-phosphate <=> D-Glucono-1,5-lactone 6-phosphate. beta-D-Glucose 6-phosphate + NAD+ <=> D-Glucono-1,5-lactone 6-phosphate + NADH + H+ (R10907, EC 1.1.1.388). Catalysed by NAD+ dependent glucose-6-phosphate dehydrogenase: EKH57_11815.
(2) D-Glucono-1,5-lactone 6-phosphate <=> 6-Phospho-D-gluconate. D-Glucono-1,5-lactone 6-phosphate + H2O <=> 6-Phospho-D-gluconate (R02035, EC 3.1.1.31). Catalysed by 6-phosphogluconolactonase: EKH57_15600.
(3) 6-Phospho-D-gluconate <=> D-Ribulose 5-phosphate. 6-Phospho-D-gluconate + NADP+ <=> D-Ribulose 5-phosphate + CO2 + NADPH + H+ (R01528, EC 1.1.1.44). Catalysed by 6-phosphogluconate dehydrogenase: EKH57_17340. Alternatively: 6-Phospho-D-gluconate + NAD+ <=> D-Ribulose 5-phosphate + CO2 + NADH + H+ (R10221, EC 1.1.1.343). Catalysed by 6-phosphogluconate dehydrogenase: EKH57_17340.

Reaction sequence 4:
(1) Phosphoenolpyruvate + CO2 <=> Oxaloacetate. Orthophosphate + Oxaloacetate <=> H2O + Phosphoenolpyruvate + CO2 (R00345, EC 4.1.1.31). Catalysed by phosphoenolpyruvate carboxylase: EKH57_13460.
(2) Oxaloacetate <=> (S)-Malate. (S)-Malate + NAD+ <=> Oxaloacetate + NADH + H+ (R00342, EC 1.1.1.37). Catalysed by malate dehydrogenase: EKH57_11085.

Reaction sequence 5 (genes listed for only part of it):
(1) Acetyl-CoA <=> Pyruvate. 2 Reduced ferredoxin + Acetyl-CoA + CO2 + 2 H+ <=> 2 Oxidized ferredoxin + Pyruvate + CoA (R01196, EC 1.2.7.1, 1.2.7.11). Catalysed by pyruvate ferredoxin oxidoreductase alpha subunit: EKH57_07485; pyruvate ferredoxin oxidoreductase beta subunit: EKH57_07490; 2-oxoglutarate/2-oxoacid ferredoxin oxidoreductase subunit alpha: EKH57_07675; 2-oxoglutarate/2-oxoacid ferredoxin oxidoreductase subunit beta: EKH57_07680.
(2) Pyruvate <=> Phosphoenolpyruvate. ATP + Pyruvate + H2O <=> AMP + Phosphoenolpyruvate + Orthophosphate (R00199, EC 2.7.9.2). Catalysed by pyruvate, water dikinase: EKH57_08455.
(3) Phosphoenolpyruvate <=> Oxaloacetate. Reaction R00345 (EKH57_13460), as in step 1 of reaction sequence 4.
(4) Oxaloacetate <=> (S)-Malate. Reaction R00342 (EKH57_11085), as in step 2 of reaction sequence 4.
(5) (S)-Malate <=> Fumarate. (S)-Malate <=> Fumarate + H2O (R01082, EC 4.2.1.2). Catalysed by fumarate hydratase, class II: EKH57_03240.
(6) Fumarate <=> Succinate. Quinone + Succinate <=> Hydroquinone + Fumarate (R02164, EC 1.3.5.1). Catalysed by succinate dehydrogenase flavoprotein subunit: EKH57_10920; succinate dehydrogenase iron-sulfur subunit: EKH57_14225; succinate dehydrogenase cytochrome b subunit: sdhC (EKH57_14215); succinate dehydrogenase membrane anchor subunit: EKH57_14220.
(7) Succinate <=> Succinyl-CoA. ATP + Succinate + CoA <=> ADP + Orthophosphate + Succinyl-CoA (R00405, EC 6.2.1.5). Catalysed by succinyl-CoA synthetase alpha subunit: sucD (EKH57_03250); succinyl-CoA synthetase beta subunit: EKH57_03245.
(8) Succinyl-CoA <=> Succinate semialdehyde. Reaction R09280. No gene is listed for this step.
(9) Succinate semialdehyde <=> 4-Hydroxybutanoic acid. Reaction R09281. No gene is listed for this step.
(10) 4-Hydroxybutanoic acid <=> 4-Hydroxybutyryl-CoA. Reaction R09279. No gene is listed for this step.
(11) 4-Hydroxybutyryl-CoA <=> Crotonoyl-CoA. Reaction R10782. No gene is listed for this step.
(12) Crotonoyl-CoA <=> (S)-3-Hydroxybutanoyl-CoA. (S)-3-Hydroxybutanoyl-CoA <=> Crotonoyl-CoA + H2O (R03026, EC 4.2.1.17). Catalysed by enoyl-CoA hydratase / 3-hydroxyacyl-CoA dehydrogenase: EKH57_00935.
(13) (S)-3-Hydroxybutanoyl-CoA <=> Acetoacetyl-CoA. (S)-3-Hydroxybutanoyl-CoA + NAD+ <=> Acetoacetyl-CoA + NADH + H+ (R01975, EC 1.1.1.35). Catalysed by enoyl-CoA hydratase / 3-hydroxyacyl-CoA dehydrogenase: EKH57_00935.
(14) Acetoacetyl-CoA <=> Acetyl-CoA. 2 Acetyl-CoA <=> CoA + Acetoacetyl-CoA (R00238, EC 2.3.1.16, 2.3.1.9). Catalysed by acetyl-CoA C-acetyltransferase: EKH57_04535, EKH57_08210; acetyl-CoA acyltransferase: EKH57_01720.

Reaction sequence 6 (genes listed for only part of it):
(1) Acetyl-CoA <=> Pyruvate. Reaction R01196 (EKH57_07485, EKH57_07490, EKH57_07675, EKH57_07680), as in step 1 of reaction sequence 5.
(2) Pyruvate <=> Phosphoenolpyruvate. Reaction R00199 (EKH57_08455), as in step 2 of reaction sequence 5.
(3) Phosphoenolpyruvate <=> Oxaloacetate. Reaction R00345 (EKH57_13460), as in step 1 of reaction sequence 4.
(4) Oxaloacetate <=> (S)-Malate. Reaction R00342 (EKH57_11085), as in step 2 of reaction sequence 4.
(5) (S)-Malate <=> Fumarate. Reaction R01082 (EKH57_03240), as in step 5 of reaction sequence 5.
(6) Fumarate <=> Succinate. Reaction R02164 (EKH57_10920, EKH57_14225, sdhC, EKH57_14220), as in step 6 of reaction sequence 5.
(7) Succinate <=> Succinyl-CoA. Reaction R00405 (sucD, EKH57_03245), as in step 7 of reaction sequence 5.
(8) Succinyl-CoA <=> 2-Oxoglutarate. 2 Reduced ferredoxin + Succinyl-CoA + CO2 + 2 H+ <=> 2 Oxidized ferredoxin + 2-Oxoglutarate + CoA (R01197, EC 1.2.7.11, 1.2.7.3). Catalysed by 2-oxoglutarate/2-oxoacid ferredoxin oxidoreductase subunit alpha: EKH57_07675; 2-oxoglutarate/2-oxoacid ferredoxin oxidoreductase subunit beta: EKH57_07680.
(9) 2-Oxoglutarate <=> Isocitrate. Isocitrate + NADP+ <=> 2-Oxoglutarate + CO2 + NADPH + H+ (R00267, EC 1.1.1.42). Catalysed by isocitrate dehydrogenase: icd (EKH57_13365).
(10) Isocitrate <=> cis-Aconitate. Reaction R01900. No gene is listed for this step.
(11) cis-Aconitate <=> Citrate. Reaction R01325. No gene is listed for this step.
(12) Citrate <=> (3S)-Citryl-CoA. Reaction R01322. No gene is listed for this step.
(13) (3S)-Citryl-CoA <=> Oxaloacetate + Acetyl-CoA. Reaction R00354. No gene is listed for this step.

Reaction sequence 7 (genes listed for only part of it):
(1) beta-D-Glucose 6-phosphate <=> D-Glucono-1,5-lactone 6-phosphate. Reaction R10907 (EKH57_11815), as in step 1 of reaction sequence 3.
(2) D-Glucono-1,5-lactone 6-phosphate <=> 6-Phospho-D-gluconate. Reaction R02035 (EKH57_15600), as in step 2 of reaction sequence 3.
(3) 6-Phospho-D-gluconate <=> D-Ribulose 5-phosphate. Reaction R01528 (EKH57_17340), as in step 3 of reaction sequence 3. Alternatively: Reaction R10221 (EKH57_17340), as in step 3 of reaction sequence 3.
(4) D-Ribulose 5-phosphate <=> D-Xylulose 5-phosphate. Reaction R01529. No gene is listed for this step.
(5) From the product of step 3: D-Ribulose 5-phosphate <=> D-Ribose 5-phosphate. D-Ribose 5-phosphate <=> D-Ribulose 5-phosphate (R01056, EC 5.3.1.6). Catalysed by ribose 5-phosphate isomerase A: rpiA (EKH57_10760).
(6) D-Ribose 5-phosphate + D-Xylulose 5-phosphate <=> Sedoheptulose 7-phosphate + D-Glyceraldehyde 3-phosphate. Reaction R01641. No gene is listed for this step.
(7) Sedoheptulose 7-phosphate + D-Glyceraldehyde 3-phosphate <=> D-Erythrose 4-phosphate + D-Fructose 6-phosphate. Reaction R08575. No gene is listed for this step.
(8) D-Erythrose 4-phosphate + D-Xylulose 5-phosphate <=> D-Fructose 6-phosphate + D-Glyceraldehyde 3-phosphate. Reaction R01067. No gene is listed for this step.
(9) D-Fructose 6-phosphate <=> alpha-D-Glucose 6-phosphate. alpha-D-Glucose 6-phosphate <=> D-Fructose 6-phosphate (R13199, EC 5.3.1.9). Catalysed by glucose-6-phosphate isomerase: EKH57_14415.
(10) alpha-D-Glucose 6-phosphate <=> beta-D-Glucose 6-phosphate (R02739, EC 5.3.1.9). Catalysed by glucose-6-phosphate isomerase: EKH57_14415.

Reaction sequence 8 (genes listed for only part of it):
(1) Glycine <=> L-Serine. 5,10-Methylenetetrahydrofolate + Glycine + H2O <=> Tetrahydrofolate + L-Serine (R00945, EC 2.1.2.1). Catalysed by glycine hydroxymethyltransferase: EKH57_13945.
(2) L-Serine <=> Hydroxypyruvate. L-Serine + Glyoxylate <=> Hydroxypyruvate + Glycine (R00588, EC 2.6.1.45). Catalysed by alanine-glyoxylate transaminase / serine-glyoxylate transaminase / serine-pyruvate transaminase: EKH57_04820.
(3) Hydroxypyruvate <=> D-Glycerate. Reaction R01388. No gene is listed for this step.
(4) D-Glycerate <=> 2-Phospho-D-glycerate. D-Glycerate + ATP <=> 2-Phospho-D-glycerate + ADP (R08572, EC 2.7.1.165). Catalysed by glycerate 2-kinase: EKH57_09650.
(5) 2-Phospho-D-glycerate <=> Phosphoenolpyruvate. 2-Phospho-D-glycerate <=> Phosphoenolpyruvate + H2O (R00658, EC 4.2.1.11). Catalysed by enolase 1/2/3: EKH57_00700.
(6) Phosphoenolpyruvate <=> Oxaloacetate. Reaction R00345 (EKH57_13460), as in step 1 of reaction sequence 4.
(7) Oxaloacetate <=> (S)-Malate. Reaction R00342 (EKH57_11085), as in step 2 of reaction sequence 4.
(8) (S)-Malate <=> L-Malyl-CoA. Reaction R01256. No gene is listed for this step.
(9) L-Malyl-CoA <=> Glyoxylate. Reaction R00473. No gene is listed for this step.
(10) Glyoxylate <=> Glycine. Reaction R00588 (EKH57_04820), as in step 2 of reaction sequence 8.

Reaction sequence 9 (genes listed for only part of it):
(1) D-Gluconic acid <=> 2-Dehydro-3-deoxy-D-gluconate. Reaction R01538 (EKH57_01910), as in step 1 of reaction sequence 2.
(2) 2-Dehydro-3-deoxy-D-gluconate <=> D-Glyceraldehyde + Pyruvate. Reaction R08570. No gene is listed for this step.
(3) New starting compound: D-Galactonate <=> 2-Dehydro-3-deoxy-D-galactonate. D-Galactonate <=> 2-Dehydro-3-deoxy-D-galactonate + H2O (R03033, EC 4.2.1.140, 4.2.1.6). Catalysed by galactonate dehydratase: EKH57_03175, EKH57_08770; gluconate/galactonate dehydratase: EKH57_01910.
(4) 2-Dehydro-3-deoxy-D-galactonate <=> D-Glyceraldehyde + Pyruvate. Reaction R10616. No gene is listed for this step.
(5) D-Glyceraldehyde <=> D-Glycerate. D-Glyceraldehyde + H2O + Oxidized ferredoxin <=> D-Glycerate + H+ + Reduced ferredoxin (R08571, EC 1.2.7.5). Catalysed by aldehyde:ferredoxin oxidoreductase: EKH57_02925, EKH57_13970, EKH57_15380.

Further reactions:
* Acetyl-CoA <=> Malonyl-CoA. ATP + Acetyl-CoA + HCO3- <=> ADP + Orthophosphate + Malonyl-CoA (R00742, EC 6.4.1.2). Catalysed by acetyl-CoA/propionyl-CoA/long-chain acyl-CoA carboxylase, biotin carboxylase, biotin carboxyl carrier protein: EKH57_12375; acetyl-CoA/propionyl-CoA carboxylase carboxyl transferase subunit: EKH57_12350; acetyl-CoA/propionyl-CoA carboxylase, PccX subunit: EKH57_12355.
* Propanoyl-CoA <=> (S)-Methylmalonyl-CoA. ATP + Propanoyl-CoA + HCO3- <=> ADP + Orthophosphate + (S)-Methylmalonyl-CoA (R01859, EC 6.4.1.3). Catalysed by acetyl-CoA/propionyl-CoA/long-chain acyl-CoA carboxylase, biotin carboxylase, biotin carboxyl carrier protein: EKH57_12375; acetyl-CoA/propionyl-CoA carboxylase carboxyl transferase subunit: EKH57_12350; acetyl-CoA/propionyl-CoA carboxylase, PccX subunit: EKH57_12355.
* (S)-Methylmalonyl-CoA <=> (R)-Methylmalonyl-CoA. (R)-Methylmalonyl-CoA <=> (S)-Methylmalonyl-CoA (R02765, EC 5.1.99.1). Catalysed by methylmalonyl-CoA/ethylmalonyl-CoA epimerase: mce (EKH57_04495).
* (R)-Methylmalonyl-CoA <=> Succinyl-CoA (R00833, EC 5.4.99.2). Catalysed by methylmalonyl-CoA mutase, N-terminal domain: EKH57_04485, EKH57_06900; methylmalonyl-CoA mutase, C-terminal domain: EKH57_09140.
* (R)-3-Hydroxybutanoyl-CoA <=> Crotonoyl-CoA. (R)-3-Hydroxybutanoyl-CoA <=> Crotonoyl-CoA + H2O (R03027, EC 4.2.1.55). Catalysed by 3-hydroxybutyryl-CoA dehydratase: EKH57_01955.
* (2S)-Ethylmalonyl-CoA <=> (2R)-Ethylmalonyl-CoA (R09979, EC 5.1.99.1). Catalysed by methylmalonyl-CoA/ethylmalonyl-CoA epimerase: mce.
* Oxaloacetate + Acetyl-CoA <=> Citrate. Citrate + CoA <=> Acetyl-CoA + H2O + Oxaloacetate (R00351, EC 2.3.3.5). Catalysed by 2-methylcitrate synthase: EKH57_07695.
* Isocitrate <=> Oxalosuccinate. Isocitrate + NADP+ <=> Oxalosuccinate + NADPH + H+ (R01899, EC 1.1.1.42). Catalysed by isocitrate dehydrogenase: icd.
* Oxalosuccinate <=> 2-Oxoglutarate. Oxalosuccinate <=> 2-Oxoglutarate + CO2 (R00268, EC 1.1.1.42). Catalysed by isocitrate dehydrogenase: icd.
* 2-Oxoglutarate <=> L-Glutamate. L-Glutamate + NADP+ + H2O <=> 2-Oxoglutarate + Ammonia + NADPH + H+ (R00248, EC 1.4.1.3). Catalysed by glutamate dehydrogenase (NAD(P)+): EKH57_06570, EKH57_06785, EKH57_16905.
* D-Glyceraldehyde 3-phosphate <=> Glycerone phosphate (R01015, EC 5.3.1.1). Catalysed by triosephosphate isomerase (TIM): tpiA (EKH57_08025).
* D-Glyceraldehyde 3-phosphate + Glycerone phosphate <=> D-Fructose 1,6-bisphosphate. D-Fructose 1,6-bisphosphate <=> Glycerone phosphate + D-Glyceraldehyde 3-phosphate (R01068, EC 4.1.2.13). Catalysed by fructose-bisphosphate aldolase, class I: EKH57_12885; fructose-bisphosphate aldolase / 2-amino-3,7-dideoxy-D-threo-hept-6-ulosonate synthase: EKH57_03855.
* D-Fructose 1,6-bisphosphate <=> D-Fructose 6-phosphate. D-Fructose 1,6-bisphosphate + H2O <=> D-Fructose 6-phosphate + Orthophosphate (R00762, EC 3.1.3.11). Catalysed by fructose-1,6-bisphosphatase I: EKH57_12890.
* D-Erythrose 4-phosphate + Glycerone phosphate <=> Sedoheptulose 1,7-bisphosphate. Sedoheptulose 1,7-bisphosphate <=> Glycerone phosphate + D-Erythrose 4-phosphate (R01829, EC 4.1.2.13). Catalysed by fructose-bisphosphate aldolase, class I: EKH57_12885.
* 5-Oxopentanoate <=> Glutarate. 5-Oxopentanoate + NAD+ + H2O <=> Glutarate + NADH + H+ (R02401, EC 1.2.1.20). Catalysed by succinate-semialdehyde dehydrogenase / glutarate-semialdehyde dehydrogenase: EKH57_02270.
* Glutaryl-CoA <=> Crotonoyl-CoA. Glutaryl-CoA + Electron-transferring flavoprotein <=> Crotonoyl-CoA + Reduced electron-transferring flavoprotein + CO2 (R02488, EC 1.3.8.6). Catalysed by glutaryl-CoA dehydrogenase: EKH57_01915.
* (3S)-3-Hydroxyadipyl-CoA <=> 3-Oxoadipyl-CoA. (3S)-3-Hydroxyadipyl-CoA + NAD+ <=> 3-Oxoadipyl-CoA + NADH + H+ (R06941, EC 1.1.1.157). Catalysed by 3-hydroxybutyryl-CoA dehydrogenase: EKH57_12875.
* 3-Oxoadipyl-CoA <=> Succinyl-CoA. Succinyl-CoA + Acetyl-CoA <=> CoA + 3-Oxoadipyl-CoA (R00829, EC 2.3.1.16). Catalysed by acetyl-CoA acyltransferase: EKH57_01720.
* 5-Formyl-5,6,7,8-tetrahydromethanopterin <=> 5,10-Methenyltetrahydromethanopterin. 5,10-Methenyltetrahydromethanopterin + H2O <=> 5-Formyl-5,6,7,8-tetrahydromethanopterin + H+ (R03464, EC 3.5.4.27). Catalysed by methenyltetrahydromethanopterin cyclohydrolase: EKH57_03305.
* 5,10-Methylenetetrahydromethanopterin <=> 5-Methyl-5,6,7,8-tetrahydromethanopterin. 5,10-Methylenetetrahydromethanopterin + Reduced coenzyme F420 <=> 5-Methyl-5,6,7,8-tetrahydromethanopterin + Coenzyme F420 (R04464, EC 1.5.98.2). Catalysed by 5,10-methylenetetrahydromethanopterin reductase: EKH57_01810.
* Coenzyme M 7-mercaptoheptanoylthreonine-phosphate heterodisulfide <=> Coenzyme B + Coenzyme M. Coenzyme B + Coenzyme M + 2 Reduced ferredoxin + 2 CO2 + 2 H+ <=> Coenzyme M 7-mercaptoheptanoylthreonine-phosphate heterodisulfide + 2 Oxidized ferredoxin + 2 Formate (R11944, EC 1.8.98.6). Catalysed by formate dehydrogenase (coenzyme F420) alpha subunit: EKH57_00640, EKH57_15440.
* Acetate <=> Acetyl-CoA. ATP + Acetate + CoA <=> AMP + Diphosphate + Acetyl-CoA (R00235, EC 6.2.1.1). Catalysed by acetyl-CoA synthetase: EKH57_03345, acs (EKH57_03790), acs (EKH57_03805).
* Formate + Tetrahydrofolate <=> 10-Formyltetrahydrofolate. Tetrahydrofolate + Formate + ATP <=> ADP + Orthophosphate + 10-Formyltetrahydrofolate (R00943, EC 6.3.4.3). Catalysed by formate--tetrahydrofolate ligase: EKH57_15450.
* 10-Formyltetrahydrofolate <=> 5,10-Methenyltetrahydrofolate. 5,10-Methenyltetrahydrofolate + H2O <=> 10-Formyltetrahydrofolate + H+ (R01655, EC 3.5.4.9). Catalysed by methylenetetrahydrofolate dehydrogenase (NADP+) / methenyltetrahydrofolate cyclohydrolase: EKH57_14280, EKH57_15410.
* 5,10-Methenyltetrahydrofolate <=> 5,10-Methylenetetrahydrofolate. 5,10-Methylenetetrahydrofolate + NADP+ <=> 5,10-Methenyltetrahydrofolate + NADPH (R01220, EC 1.5.1.5). Catalysed by methylenetetrahydrofolate dehydrogenase (NADP+) / methenyltetrahydrofolate cyclohydrolase: EKH57_14280, EKH57_15410.
* 5,10-Methylenetetrahydrofolate <=> 5-Methyltetrahydrofolate. 5-Methyltetrahydrofolate + NAD+ <=> 5,10-Methylenetetrahydrofolate + NADH + H+ (R07168, EC 1.5.1.54). Catalysed by methylenetetrahydrofolate reductase (NADH): EKH57_15460.

Name of this pathway: Microbial metabolism in diverse environments - Halorubrum sp. BOL3-1
KEGG pathway halb01120
Class: Pathway map
